2026093.4 (emmamglass/bacterialvaginosis_interactions): genome-scale metabolic model of Bifidobacteriaceae bacterium NR016
File 2026093.4.sbml in the GitHub repository emmamglass/bacterialvaginosis_interactions.

The model has 766 reactions, 823 metabolites and 392 genes. Metabolites by compartment: cytosol 721, extracellular 102.
The model file names no subsystems; reactions are grouped by the subsystem or pathway that their identifiers have in BiGG, VMH, KEGG or MetaCyc, so a group may be only a fragment of its pathway.

Subsystems (reactions, genes):
- Exchange and demand reactions: 103, 0
- Reactions with no subsystem: 91, 42
- Purine metabolism: 64, 60
- Transport: 61, 0
- Pyrimidine metabolism: 36, 38
- Fatty acid biosynthesis: 34, 8
- Cysteine and methionine metabolism: 20, 24
- Phenylalanine, tyrosine and tryptophan biosynthesis: 16, 14
- Glycolysis / Gluconeogenesis: 15, 19
- One carbon pool by folate: 14, 9
- Pentose phosphate pathway: 13, 17
- Alanine, aspartate and glutamate metabolism: 12, 17
- Arginine and proline metabolism: 12, 9
- Nicotinate and nicotinamide metabolism: 12, 12
- Glycine, serine and threonine metabolism: 12, 13
- Folate biosynthesis: 11, 7
- Terpenoid backbone biosynthesis: 9, 6
- Starch and sucrose metabolism: 9, 14
- Pantothenate and CoA biosynthesis: 9, 7
- Glycerophospholipid metabolism: 8, 7
- Peptidoglycan biosynthesis: 8, 6
- Porphyrin and chlorophyll metabolism: 8, 9
- Amino sugar and nucleotide sugar metabolism: 7, 6
- Phenylalanine metabolism: 7, 9
- Drug metabolism - other enzymes: 7, 6
- Thiamine metabolism: 7, 5
- Valine, leucine and isoleucine degradation: 6, 5
- Fatty acid elongation: 6, 2
- Tyrosine metabolism: 5, 4
- Fructose and mannose metabolism: 4, 5
- Selenocompound metabolism: 4, 12
- Citrate cycle (TCA cycle): 4, 4
- Lysine biosynthesis: 4, 6
- Galactose metabolism: 4, 6
- Propanoate metabolism: 4, 4
- Glycerolipid metabolism: 4, 7
- Pyruvate metabolism: 4, 4
- Riboflavin metabolism: 4, 3
- Aminobenzoate degradation: 4, 3
- Carbon fixation in photosynthetic organisms: 3, 3
- Methane metabolism: 3, 3
- Nitrogen metabolism: 3, 5
- D-Glutamine and D-glutamate metabolism: 3, 4
- Taurine and hypotaurine metabolism: 3, 2
- Valine, leucine and isoleucine biosynthesis: 3, 3
- Glutathione metabolism: 3, 3
- D-Alanine metabolism: 3, 5
- Vitamin B6 metabolism: 3, 2
- Streptomycin biosynthesis: 3, 3
- Cyanoamino acid metabolism: 3, 2
- Sphingolipid metabolism: 3, 2
- alpha-Linolenic acid metabolism: 3, 1
- molybdenum cofactor biosynthesis: 2, 3
- Biotin metabolism: 2, 2
- Glyoxylate and dicarboxylate metabolism: 2, 3
- Aminoacyl-tRNA biosynthesis: 2, 4
- Fatty Acid Degradation: 2, 2
- Inositol phosphate metabolism: 2, 1
- Chloroalkane and chloroalkene degradation: 2, 2
- Naphthalene degradation: 2, 1
- Butanoate metabolism: 2, 2
- Ubiquinone and other terpenoid-quinone biosynthesis: 2, 3
- Geraniol degradation: 2, 1
- pyoverdine I biosynthesis: 2, 0
- hypotaurine degradation: 2, 0
- Carotenoid biosynthesis: 2, 0
- archaetidylserine and archaetidylethanolamine biosynthesis: 2, 0
- glycogen degradation I: 2, 0
- glycerol degradation V: 1, 1
- Glycosphingolipid biosynthesis - ganglio series: 1, 1
- Pentose and glucuronate interconversions: 1, 1
- Biosynthesis of ansamycins: 1, 1
- superpathway of seleno-compound metabolism: 1, 2
- Sulfur metabolism: 1, 1
- Ascorbate and aldarate metabolism: 1, 4
- Synthesis and degradation of ketone bodies: 1, 2
- ribose phosphorylation: 1, 1
- enterobacterial common antigen biosynthesis: 1, 1
- N-Glycan biosynthesis: 1, 2
- Limonene and pinene degradation: 1, 1
- Caprolactam degradation: 1, 1
- Histidine metabolism: 1, 1
- Butirosin and neomycin biosynthesis: 1, 1
- Phenylpropanoid biosynthesis: 1, 2
- cyanate degradation: 1, 1
- Styrene degradation: 1, 1
- Tryptophan metabolism: 1, 1
- Steroid hormone biosynthesis: 1, 1
- Chlorocyclohexane and chlorobenzene degradation: 1, 1
- lactose degradation II: 1, 1
- Benzoate degradation: 1, 1
- Ethylbenzene degradation: 1, 1
- poly(ribitol phosphate) wall teichoic acid biosynthesis I (B. subtilis): 1, 0
- assimilatory sulfate reduction II: 1, 0
- superpathway of phospholipid biosynthesis I (bacteria): 1, 0
- indole-3-acetate degradation: 1, 0
- superpathway of ergosterol biosynthesis I: 1, 0
- L-methionine biosynthesis IV (archaea): 1, 0
- L-proline biosynthesis II (from arginine): 1, 0
- hydrogen production I: 1, 0
- iron reduction and absorption: 1, 0

Biomass reaction Biomass Reaction: 0.4 Protein biosynthesis + 0.15 RNA transcription + 0.05 DNA replication + 0.05 Lipid + 0.2 Cell Wall polymer + 0.2 Cofactor Pool + 20 H2O + 20 ATP => Biomass + 20 ADP + 20 Phosphate